Glycine and Serine Metabolism in an organism or community that the file does not name
Subsystem of 17428 (SBRG/Pseudomonas_putida_GEMs), a genome-scale metabolic model of an organism or community that the file does not name. It holds 10 reactions and 17 genes.
The model file names no subsystems; reactions are grouped by the subsystem or pathway that their identifiers have in BiGG, VMH, KEGG or MetaCyc, so a group may be only a fragment of its pathway.

1. phosphoglycerate dehydrogenase, EC 1.1.1.95
   3-Phospho-D-glycerate + Nicotinamide adenine dinucleotide → 3-Phosphohydroxypyruvate + H+ + Nicotinamide adenine dinucleotide - reduced  (cytosol)
   Genes: PP_5155

2. phosphoserine transaminase, EC 2.6.1.52
   3-Phosphohydroxypyruvate + L-Glutamate → 2-Oxoglutarate + O-Phospho-L-serine  (cytosol)
   Genes: PP_1768

3. phosphoserine phosphatase L serine, EC 3.1.3.3
   H2O + O-Phospho-L-serine → Phosphate + L-Serine  (cytosol)
   Genes: PP_4909

4. glycine hydroxymethyltransferase, EC 2.1.2.1
   L-Serine + 5,6,7,8-Tetrahydrofolate → Glycine + H2O + 5,10-Methylenetetrahydrofolate  (cytosol)
   Genes: PP_0671 or PP_0322

5. L serine dehydrogenase, EC 1.1.1.276
   Nicotinamide adenine dinucleotide phosphate + L-Serine ⇌ 2-Aminomalonate semialdehyde + H+ + Nicotinamide adenine dinucleotide phosphate - reduced  (cytosol)
   Genes: PP_4862 or 12633_02287

6. L serine deaminase, EC 4.3.1.17
   L-Serine → Ammonium + Pyruvate  (cytosol)
   Genes: PP_0297 or PP_0987

7. sarcosine oxidase, EC 1.5.3.1
   H2O + O2 + Sarcosine → Formaldehyde + Glycine + Hydrogen peroxide  (cytosol)
   Genes: 12633_00892 or 12633_05072 or 12633_03288 or 12633_00354 or 12633_00356

8. S-2-hydroxyglutarate oxidase
   (S)-2-Hydroxyglutarate + O2 → 2-Oxoglutarate + Hydrogen peroxide  (cytosol)
   Genes: PP_2910

9. D-serine deaminase, EC 4.3.1.18
   D-Serine → Ammonium + Pyruvate  (cytosol)
   Genes: 12633_02205

10. Glycerate kinase, EC 2.7.1.165, 2.7.1.31
   ATP + (R)-Glycerate → D-Glycerate 2-phosphate + ADP + H+  (cytosol)
   Genes: 12633_02800